Glycerophospholipid metabolism in an organism or community that the file does not name
Subsystem of model_Enovogranatense_leaf (Grupo-de-Diseno-de-Productos-y-Procesos/GEMs-E.-novogranatense), a genome-scale metabolic model of an organism or community that the file does not name. It holds 4 reactions and 6 genes.
The model file names no subsystems; reactions are grouped by the subsystem or pathway that their identifiers have in BiGG, VMH, KEGG or MetaCyc, so a group may be only a fragment of its pathway.

reaction | equation | compartment | EC | gene rule | PMID
rxn00611_c0: sn-Glycerol-3-phosphate:NAD+ 2-oxidoreductase | NAD + Glycerol-3-phosphate <=> NADH + H+ + Glycerone-phosphate | cytosol | 1.1.1.8, 1.1.1.94 | KAJ8748783.1 or KAJ8750224.1 or KAJ8763983.1 or KAJ8900186.1 | -
rxn00611_d0: sn-Glycerol-3-phosphate:NAD+ 2-oxidoreductase | NAD + Glycerol-3-phosphate <=> NADH + H+ + Glycerone-phosphate | d0 | 1.1.1.8, 1.1.1.94 | KAJ8748783.1 or KAJ8750224.1 or KAJ8763983.1 or KAJ8900186.1 | -
rxn01310_r0: Phospholipase D (PLD) | Glycerone + H2O => Itaconyl-CoA + Fe2+ | r0 | 3.1.4.- | - | - Closed in the default model.
rxn01799_r0: CDP-diacylglycerol synthase (CDS) | Itaconyl-CoA + CTP => 2-Oxoadipate + NH3 | r0 | 2.7.7.41 | KAJ8751659.1 or KAJ8752978.1 | -

Genes: KAJ8748783.1, KAJ8750224.1, KAJ8763983.1, KAJ8900186.1, KAJ8751659.1, KAJ8752978.1